Purine catabolism in Staphylococcus aureus subsp aureus CGS03
Subsystem of AGORA2 Staphylococcus aureus subsp aureus CGS03, a genome-scale metabolic model of Staphylococcus aureus subsp aureus CGS03, version 2.01. It holds 10 reactions and 9 genes.

1. 5aizc decarboxylase, EC 4.1.1.21
   5-amino-1-(5-phospho-D-ribosyl)imidazole-4-carboxylate + H+ -> 5-amino-1-(5-phospho-D-ribosyl)imidazole + CO2  (cytosol)
   Genes: (CGSSA03_RS19700 and CGSSA03_RS19705) or CGSSA03_RS19700 or CGSSA03_RS19705

2. adenosine hydrolase, EC 3.2.2.8
   Adenosine + H2O -> Adenine + D-ribose  (cytosol)
   Genes: CGSSA03_RS20905

3. Purine-Nucleoside Phosphorylase (Deoxyadenosine), EC 2.4.2.1
   2-deoxyadenosine + phosphate <-> 2-Deoxy-D-ribose 1-phosphate + Adenine  (cytosol)
   Genes: CGSSA03_RS28515 or CGSSA03_RS26120

4. Purine-Nucleoside Phosphorylase (Deoxyguanosine), EC 2.4.2.1, 2.4.2.4
   Deoxyguanosine + phosphate <-> 2-Deoxy-D-ribose 1-phosphate + Guanine  (cytosol)
   Genes: CGSSA03_RS28515 or CGSSA03_RS26120

5. Purine-Nucleoside Phosphorylase (Deoxyinosine), EC 2.4.2.1, 2.4.2.4
   Deoxyinosine + phosphate <-> 2-Deoxy-D-ribose 1-phosphate + Hypoxanthine  (cytosol)
   Genes: CGSSA03_RS26120 or CGSSA03_RS28515

6. Purine-Nucleoside Phosphorylase (Inosine), EC 2.4.2.1, 2.4.2.15
   Inosine + phosphate <-> Hypoxanthine + alpha-D-Ribose 1-phosphate  (cytosol)
   Genes: CGSSA03_RS26120 or CGSSA03_RS28515

7. Purine-Nucleoside Phosphorylase (Guanosine), EC 2.4.2.1, 2.4.2.15
   Guanosine + phosphate <-> Guanine + alpha-D-Ribose 1-phosphate  (cytosol)
   Genes: CGSSA03_RS26120 or CGSSA03_RS28515

8. 5-Nucleotidase (IMP), EC 3.1.3.5, 3.1.3.99
   H2O + IMP -> Inosine + phosphate  (cytosol)
   Genes: CGSSA03_RS24145

9. xanthine phosphoribosyltransferase, EC 2.4.2.22, 2.4.2.8
   5-Phospho-alpha-D-ribose 1-diphosphate + Xanthine -> Diphosphate + Xanthosine 5-phosphate  (cytosol)
   Genes: 543540.3.1098.peg

10. Xanthine phosphoribosyltransferase, reversible, EC 2.4.2.22, 2.4.2.8
   Diphosphate + Xanthosine 5-phosphate <-> 5-Phospho-alpha-D-ribose 1-diphosphate + Xanthine  (cytosol)
   Genes: CGSSA03_RS28040 or CGSSA03_RS21615

Genes: CGSSA03_RS19700, CGSSA03_RS19705, CGSSA03_RS20905, CGSSA03_RS24145, CGSSA03_RS28515, CGSSA03_RS26120, 543540.3.1098.peg, CGSSA03_RS28040, CGSSA03_RS21615